One subsystem of AGORA 1.03 Kandleria vitulina DSM 20405, a genome-scale metabolic model of Kandleria vitulina DSM 20405: 11 reactions and 12 genes.

reaction | equation | compartment | EC | gene rule | PMID
adenylsuccinate lyase | N6-(1,2-Dicarboxyethyl)-AMP <-> AMP + Fumarate | cytosol | 4.3.2.2 | g.241318.CDS.655 or g.241318.CDS.655 | -
adenylosuccinate lyase | (S)-2-[5-Amino-1-(5-phospho-D-ribosyl)imidazole-4-carboxamido]succinate <-> 5-Amino-1-(5-Phospho-D-ribosyl)imidazole-4-carboxamide + Fumarate | cytosol | 4.3.2.2 | g.241318.CDS.655 or g.241318.CDS.655 | -
Phosphoribosylaminoimidazolecarboxamide Formyltransferase | 10-Formyltetrahydrofolate + 5-Amino-1-(5-Phospho-D-ribosyl)imidazole-4-carboxamide <-> 5-Formamido-1-(5-phospho-D-ribosyl)imidazole-4-carboxamide + 5,6,7,8-Tetrahydrofolate | cytosol | 2.1.2.3 | (g.241318.CDS.1741 or g.241318.CDS.103) and (g.241318.CDS.103 or g.241318.CDS.1741) | -
IMP Cyclohydrolase | Water + IMP <-> 5-Formamido-1-(5-phospho-D-ribosyl)imidazole-4-carboxamide | cytosol | 2.1.2.3, 3.5.4.10 | (g.241318.CDS.1741 or g.241318.CDS.103) and (g.241318.CDS.103 or g.241318.CDS.1741) | -
Glutamine Phosphoribosyldiphosphate Amidotransferase | L-glutamine + Water + 5-Phospho-alpha-D-ribose 1-diphosphate -> L-glutamate(1-) + Diphosphate + 5-Phospho-beta-D-ribosylamine | cytosol | 2.4.2.14 | (g.241318.CDS.1546 or g.241318.CDS.1751) or g.241318.CDS.1337 | -
phosphoribosylglycinamide synthetase | ATP + Glycine + 5-Phospho-beta-D-ribosylamine -> ADP + N1-(5-Phospho-D-ribosyl)glycinamide + proton + hydrogenphosphate | cytosol | - | g.241318.CDS.849 | -
phosphoribosylglycinamide formyltransferase, irreversible | 10-Formyltetrahydrofolate + N1-(5-Phospho-D-ribosyl)glycinamide -> N2-Formyl-N1-(5-phospho-D-ribosyl)glycinamide + proton + 5,6,7,8-Tetrahydrofolate | cytosol | - | g.241318.CDS.233 or g.241318.CDS.233 | -
Phosphoribosylformylglycinamidine Synthase | ATP + N2-Formyl-N1-(5-phospho-D-ribosyl)glycinamide + L-glutamine + Water -> ADP + 2-(Formamido)-N1-(5-phospho-D-ribosyl)acetamidine + L-glutamate(1-) + proton + hydrogenphosphate | cytosol | 6.3.5.3 | g.241318.CDS.775 and g.241318.CDS.775 and unknown gene | -
phosphoribosylaminoimidazole synthase | ATP + 2-(Formamido)-N1-(5-phospho-D-ribosyl)acetamidine -> ADP + 5-amino-1-(5-phospho-D-ribosyl)imidazole + 2 proton + hydrogenphosphate | cytosol | 6.3.3.1 | g.241318.CDS.697 or g.241318.CDS.697 | -
Phosphoribosylaminoimidazole carboxylase | 5-amino-1-(5-phospho-D-ribosyl)imidazole + ATP + Bicarbonate -> 5-amino-1-(5-phospho-D-ribosyl)imidazole-4-carboxylate + ADP + proton + hydrogenphosphate | cytosol | - | g.241318.CDS.765 and unknown gene | -
phosphoribosylaminoimidazolesuccinocarboxamide synthase | 5-amino-1-(5-phospho-D-ribosyl)imidazole-4-carboxylate + L-aspartate(1-) + ATP -> (S)-2-[5-Amino-1-(5-phospho-D-ribosyl)imidazole-4-carboxamido]succinate + ADP + proton + hydrogenphosphate | cytosol | 6.3.2.6 | g.241318.CDS.639 or g.241318.CDS.697 | -

Genes: g.241318.CDS.655, g.241318.CDS.1741, g.241318.CDS.103, g.241318.CDS.765, g.241318.CDS.233, g.241318.CDS.1546, g.241318.CDS.1751, g.241318.CDS.1337, g.241318.CDS.849, g.241318.CDS.697, g.241318.CDS.639, g.241318.CDS.775

Subsystem: Purine synthesis